One subsystem of 12918_2017_441_MOESM3_ESM (jcapels/boimmg), a genome-scale metabolic model of an organism or community that the file does not name: 14 reactions and 11 genes.

1. cystathionine beta-lyase, cystine, EC 4.4.1.1, 4.4.1.8, 4.4.1.
   H2O + L-Cystine -> Ammonium + Pyruvate + Thiocysteine  (H)
   Genes: evm.model.NODE_1340_length_17342_cov_42.998672.2 Closed in the default model.

2. cystathionine beta-lyase, EC 4.4.1.1, 4.4.1.28, 4.4.1.8
   H+ + Hydrogen sulfide + Ammonium + Pyruvate -> L-Cysteine + H2O  (H)
   Genes: evm.model.NODE_1340_length_17342_cov_42.998672.2

3. cysteine dioxygenase, EC 1.13.11.20
   L-Cysteine + O2 -> 3-Sulfino-L-alanine + H+  (H)
   Genes: NSV4U010890.m.29735

4. aspartate aminotransferase, glutamate forming, EC 2.6.1.1
   3-Sulfino-L-alanine + 2-Oxoglutarate -> 3-Sulfinopyruvate + L-Glutamate  (H)
   Genes: NSV4U004634.m.21771

5. aspartate aminotransferase, cysteate forming, EC 2.6.1.1
   2-Oxoglutarate + L-Cysteate <-> 3-Sulfopyruvate + L-Glutamate  (H)
   Genes: NSV4U004634.m.21771

6. aspartate aminotransferase, cysteine forming, mitochondria, EC 2.6.1.1, 2.6.1.3
   L-Glutamate + Mercaptopyruvate -> 2-Oxoglutarate + L-Cysteine  (H)
   Genes: evm.model.NODE_2080_length_84521_cov_33.951492.8 or NSV4U004634.m.21771

7. cysteine---tRNA ligase
   ATP + L-Cysteine + tRNA(Cys) -> AMP + L-Cysteinyl-tRNA(Cys) + Diphosphate  (cytoplasm)
   Genes: NSV4U003670.m.20309 or evm.model.NODE_667_length_19402_cov_26.640295.1

8. serine O-acetyltransferase, EC 2.3.1.30
   Acetyl-CoA + L-Serine -> O-Acetyl-L-serine + CoA  (H)
   Genes: NSV4U013668.m.32209 or NSV4U008022.m.26378 or NSV4U007718.m.26000

9. cysteine synthase, EC 2.5.1.47, 2.5.1.65
   O-Acetyl-L-serine + Hydrogen sulfide -> Acetate + L-Cysteine  (H)
   Genes: NSV4U009972.m.28749 or evm.model.NODE_16034_length_57654_cov_46.603600.9

10. cysteine synthase, thioredoxin
   O-Acetyl-L-serine + Reduced thioredoxin + Thiosulfate -> Acetate + L-Cysteine + H+ + HSO3 + Oxidized thioredoxin  (H)

11. serine O-acetyltransferase, mitochondria, EC 2.3.1.30
   Acetyl-CoA + L-Serine -> O-Acetyl-L-serine + CoA  (mitochondrion)
   Genes: NSV4U013668.m.32209 or NSV4U008022.m.26378 or NSV4U007718.m.26000

12. aspartate aminotransferase, cysteate forming, mitochondria
   2-Oxoglutarate + L-Cysteate <-> 3-Sulfopyruvate + L-Glutamate  (mitochondrion)
   Genes: evm.model.NODE_2080_length_84521_cov_33.951492.8 or NSV4U004634.m.21771

13. aspartate aminotransferase, cysteine forming, EC 2.6.1.1, 2.6.1.3
   L-Glutamate + Mercaptopyruvate -> 2-Oxoglutarate + L-Cysteine  (mitochondrion)
   Genes: NSV4U004634.m.21771

14. aspartate aminotransferase, glutamate forming, mitochondria, EC 2.6.1.1
   3-Sulfino-L-alanine + 2-Oxoglutarate -> 3-Sulfinopyruvate + L-Glutamate  (mitochondrion)
   Genes: evm.model.NODE_2080_length_84521_cov_33.951492.8 or NSV4U004634.m.21771

Subsystem: Cysteine metabolism